One subsystem of ccme_p (ZOROLOLO/Chroococcidiopsis_GEM), a genome-scale metabolic model of an organism or community that the file does not name: 18 reactions and 4 genes.

1. Ethanol:NAD+ oxidoreductase, EC 1.1.1.1
   NAD + Ethanol <=> H+ + NADH + Acetaldehyde  (cytosol)
   Genes: NZ_CP083761_1_2855 or NZ_CP083761_1_3654 or NZ_CP083761_1_3656
   KEGG R00754; MetaNetX MNXR95725

2. Glycerol:NAD+ oxidoreductase, EC 1.1.1.1
   NAD + Glycerol <=> H+ + NADH + D-Glyceraldehyde  (cytosol)
   Genes: NZ_CP083761_1_1320 or NZ_CP083761_1_2855 or NZ_CP083761_1_3654 or NZ_CP083761_1_3656
   KEGG R01036; MetaNetX MNXR95709

3. Retinol:NAD+ oxidoreductase, EC 1.1.1.1
   NAD + Retinol <=> H+ + NADH + Retinal  (cytosol)
   Genes: NZ_CP083761_1_2855 or NZ_CP083761_1_3654 or NZ_CP083761_1_3656
   KEGG R02124; MetaNetX MNXR103439

4. (R)-Mevalonate:NAD+ oxidoreductase, EC 1.1.1.1
   NADH + Mevaldate => NAD + Mevalonic acid  (cytosol)
   Genes: NZ_CP083761_1_2855 or NZ_CP083761_1_3654 or NZ_CP083761_1_3656
   KEGG R02246; MetaNetX MNXR107403

5. Propane-1,3-diol:NAD+ 1-oxidoreductase, EC 1.1.1.1
   H+ + NADH + Propanal <=> NAD + Optal  (cytosol)
   Genes: NZ_CP083761_1_2855 or NZ_CP083761_1_3654 or NZ_CP083761_1_3656
   KEGG R02377; MetaNetX MNXR95727

6. Phenylethylalcohol:NAD+ oxidoreductase, EC 1.1.1.1
   NAD + 2-phenylethanol <=> H+ + NADH + alpha-Tolualdehyde  (cytosol)
   Genes: NZ_CP083761_1_2855 or NZ_CP083761_1_3654 or NZ_CP083761_1_3656
   KEGG R02611; MetaNetX MNXR95722

7. 4-Hydroxyphenylethanol:NAD+ oxidoreductase, EC 1.1.1.1
   NAD + Tyrosol <=> H+ + NADH + 4-Hydroxyphenylacetaldehyde  (cytosol)
   Genes: NZ_CP083761_1_2855 or NZ_CP083761_1_3654 or NZ_CP083761_1_3656
   KEGG R04304; MetaNetX MNXR108795

8. rxn03282, EC 1.1.1.1
   NAD + 5beta-Cholestane-3alpha,7alpha,26-triol <=> H+ + NADH + 3alpha,7alpha-Dihydroxy-5beta-cholestan-26-al  (cytosol)
   Genes: NZ_CP083761_1_2855 or NZ_CP083761_1_3654 or NZ_CP083761_1_3656
   KEGG R04805; MetaNetX MNXR109129

9. 3,4-Dihydroxyphenylethyleneglycol:NAD+ oxidoreductase, EC 1.1.1.1
   NAD + 3,4-Dihydroxyphenylethyleneglycol <=> H+ + NADH + 3,4-Dihydroxymandelaldehyde  (cytosol)
   Genes: NZ_CP083761_1_2855 or NZ_CP083761_1_3654 or NZ_CP083761_1_3656
   KEGG R04880; MetaNetX MNXR94833

10. 3-Methylbutanol:NAD(P) oxidoreductase, EC 1.1.1.1
   NAD + Isoamyl alcohol <=> H+ + NADH + 3-Methylbutanal  (cytosol)
   Genes: NZ_CP083761_1_2855 or NZ_CP083761_1_3654 or NZ_CP083761_1_3656
   MetaNetX MNXR95720

11. 1-hydroxymethylnaphthalene:NAD+ oxidoreductase, EC 1.1.1.1
   NAD + 1-Naphthalenemethanol <=> H+ + NADH + 1-Naphthaldehyde  (cytosol)
   Genes: NZ_CP083761_1_2855 or NZ_CP083761_1_3654 or NZ_CP083761_1_3656
   KEGG R06917; MetaNetX MNXR110642

12. (2-naphthyl)methanol:NAD+ oxidoreductase, EC 1.1.1.1
   NAD + (2-Naphthyl)methanol <=> H+ + NADH + 2-Naphthaldehyde  (cytosol)
   Genes: NZ_CP083761_1_2855 or NZ_CP083761_1_3654 or NZ_CP083761_1_3656
   KEGG R06927; MetaNetX MNXR110652

13. Trichloroethanol:NAD+ oxidoreductase, EC 1.1.1.1
   H+ + NADH + Chloral hydrate => H2O + NAD + Trichloroethanol  (cytosol)
   Genes: NZ_CP083761_1_2855 or NZ_CP083761_1_3654 or NZ_CP083761_1_3656
   KEGG R07105; MetaNetX MNXR110813

14. alcophosphamide:NAD+ oxidoreductase, EC 1.1.1.1
   H+ + NADH + Aldophosphamide <=> NAD + Alcophosphamide  (cytosol)
   Genes: NZ_CP083761_1_2855 or NZ_CP083761_1_3654 or NZ_CP083761_1_3656
   KEGG R08281; MetaNetX MNXR111836

15. 2-phenyl-1,3-propanediol monocarbamate:NAD+ oxidoreductase, EC 1.1.1.1
   NAD + 2-Phenyl-1,3-propanediol monocarbamate <=> H+ + NADH + 3-Carbamoyl-2-phenylpropionaldehyde  (cytosol)
   Genes: NZ_CP083761_1_2855 or NZ_CP083761_1_3654 or NZ_CP083761_1_3656
   KEGG R08306; MetaNetX MNXR111858

16. 4-hydroxy-5-phenyltetrahydro-1,3-oxazin-2-one:NAD+ oxidoreductase, EC 1.1.1.1
   NAD + 4-Hydroxy-5-phenyltetrahydro-1,3-oxazin-2-one <=> H+ + NADH + 5-Phenyl-1,3-oxazinane-2,4-dione  (cytosol)
   Genes: NZ_CP083761_1_2855 or NZ_CP083761_1_3654 or NZ_CP083761_1_3656
   KEGG R08310; MetaNetX MNXR111862

17. trans-3-Chloro-2-propene-1-ol:NAD+ oxidoreductase, EC 1.1.1.1
   NAD + trans-3-Chloro-2-propene-1-ol <=> H+ + NADH + 3-Chloroallyl aldehyde  (cytosol)
   Genes: NZ_CP083761_1_2855 or NZ_CP083761_1_3654 or NZ_CP083761_1_3656
   KEGG R05233; MetaNetX MNXR109409

18. cis-3-Chloro-2-propene-1-ol:NAD+ oxidoreductase, EC 1.1.1.1
   NAD + cis-3-Chloro-2-propene-1-ol <=> H+ + NADH + cis-3-Chloroallyl aldehyde  (cytosol)
   Genes: NZ_CP083761_1_2855 or NZ_CP083761_1_3654 or NZ_CP083761_1_3656
   KEGG R05234; MetaNetX MNXR109410

Genes: NZ_CP083761_1_2855, NZ_CP083761_1_3654, NZ_CP083761_1_3656, NZ_CP083761_1_1320

Subsystem: pyruvate fermentation to ethanol III